Ketogluconate Metabolism (SMP0473746)

Organism: Escherichia coli O55:H7 str. CB9615
Category: Metabolite Pathway / Metabolic
Propagated by homology from SMP0002017

Description
The ketogluconate metabolism starts with the degradation of 2,5-didehydro-D-gluconate either through a NADPH dependent 2,5-diketo-D-gluconate reductase resulting in the release of a NADP and 5-dehydro-D-gluconate or through a NADPH dependent 2,5-diketo-D-gluconate reductase protein complex resulting in the release of a NADP and a 2-keto-L-gulonate. The 2-keto-L-gulonate interacts with a NADPH 2-keto-L-gulonate reductase resulting in a NADP and a L-idonate. The L-idonate interacts with a NADP L-idonate 5-dehydrogenase resulting in the release of hydrogen ion, a NADPH and a 5-dehydro-D-gluconate. The 5-dehydro-D-gluconate interacts with a NADPH driven 5-keto-D-gluconate 5-reductase resulting in the release of a NADP and a D-gluconate. The other way to produce D-gluconate is by having 2,5-Didehydro-D-gluconate interacting with a NADPH and hydrogen ion resulting in the release of a NADP and a 2-keto-D-gluconate which then interact with NADPH a 2-keto-D-gluconate reductase resulting in a NADP and a D-gluconate The D-gluconate is phosphorylated by an ATP driven D-gluconate kinase resulting in a ADP, a hydrogen ion and a D-gluconate 6-phosphate. This compound can either join the Entner-Doudoroff pathway or be metabolized by a NADP dependent 6-phosphogluconate dehydrogenase resulting in a NADPH, a carbon dioxide and a D-ribulose 5-phosphate. The Entner-doudoroff pathway is dehydrated by a phosphogluconate dehydratase resulting in a water molecule and a 2-dehydro-3-deoxy-D-gluconate 6-phosphate. This compound then interacts with a 2-keto-3-deoxygluconate 6-phosphate aldolase resulting in a D-glyceraldehyde 3-phosphate and a pyruvic acid. The d-glyceraldehyde 3-phosphate is incorporated into a glycolysis while the pyruvic acid is decarboxylated into acetyl CoA

References
PMID 9278503, PMID 16738553, PMID 10427017, PMID 6255418, PMID 8041620, PMID 7610040, PMID 14718529, PMID 1624451, PMID 8344525, PMID 9097040